One subsystem of AGORA 1.03 Cellulosimicrobium cellulans J36, a genome-scale metabolic model of Cellulosimicrobium cellulans J36: 20 reactions and 15 genes.

1. 4-amino-4-deoxychorismate synthase, EC 2.6.1.85
   chorismate + L-glutamine -> 4-amino-4-deoxychorismate + L-glutamate(1-)  (cytosol)
   Genes: g.216424.CDS.2643 or g.216424.CDS.2643

2. 4-aminobenzoate synthase, EC 4.1.3.38
   4-amino-4-deoxychorismate -> 4-Aminobenzoate + proton + pyruvate  (cytosol)
   Genes: g.216424.CDS.359

3. dihydropteroate synthase
   2-Amino-4-hydroxy-6-hydroxymethyl-7,8-dihydropteridine + 4-Aminobenzoate -> Dihydropteroate + Water  (cytosol)
   Genes: g.216424.CDS.2452

4. dihydropteroate synthase, EC 2.5.1.15
   2-Amino-4-hydroxy-6-hydroxymethyl-7,8-dihydropteridine diphosphate + 4-Aminobenzoate -> Dihydropteroate + Diphosphate  (cytosol)
   Genes: g.216424.CDS.2452

5. alkaline phosphatase (Dihydroneopterin), EC 3.1.3.1
   7,8-dihydroneopterin 3-triphosphate(4-) + 3 Water -> Dihydroneopterin + 2 proton + 3 hydrogenphosphate  (cytosol)
   Genes: g.216424.CDS.2292 or g.216424.CDS.2784 or g.216424.CDS.1005

6. dihydroneopterin aldolase
   Dihydroneopterin -> 2-Amino-4-hydroxy-6-hydroxymethyl-7,8-dihydropteridine + glycolaldehyde  (cytosol)
   Genes: g.216424.CDS.2390

7. dihydrofolate reductase
   7,8-Dihydrofolate + Nicotinamide adenine dinucleotide phosphate <-> Folate + Nicotinamide adenine dinucleotide phosphate - reduced  (cytosol)
   Genes: g.216424.CDS.1981 or g.216424.CDS.2593 or g.216424.CDS.139

8. Dihydrofolate Reductase, EC 1.5.1.3
   7,8-Dihydrofolate + proton + Nicotinamide adenine dinucleotide phosphate - reduced <-> Nicotinamide adenine dinucleotide phosphate + 5,6,7,8-Tetrahydrofolate  (cytosol)
   Genes: g.216424.CDS.1981 or g.216424.CDS.2593 or g.216424.CDS.139

9. Formate-Tetrahydrofolate Ligase
   ATP + Formate + 5,6,7,8-Tetrahydrofolate -> 10-Formyltetrahydrofolate + ADP + hydrogenphosphate  (cytosol)

10. formyltetrahydrofolate deformylase, EC 3.5.1.10
   10-Formyltetrahydrofolate + Water -> Formate + proton + 5,6,7,8-Tetrahydrofolate  (cytosol)
   Genes: g.216424.CDS.1258

11. Methenyltetrahydrofolate Cyclohydrolase, EC 1.5.1.15, 3.5.4.9
   Water + 5,10-Methenyltetrahydrofolate <-> 10-Formyltetrahydrofolate + proton  (cytosol)
   Genes: g.216424.CDS.1321 and g.216424.CDS.1321

12. 5-Formethyltetrahydrofolate Cyclo-Ligase, EC 6.3.3.2
   5-formyltetrahydrofolate(2-) + ATP -> ADP + 5,10-Methenyltetrahydrofolate + hydrogenphosphate  (cytosol)
   Genes: g.216424.CDS.2558

13. Methylenetetrahydrofolate Dehydrogenase (NADP), EC 1.5.1.5
   5,10-Methylenetetrahydrofolate + Nicotinamide adenine dinucleotide phosphate <-> 5,10-Methenyltetrahydrofolate + Nicotinamide adenine dinucleotide phosphate - reduced  (cytosol)
   Genes: g.216424.CDS.1321 and g.216424.CDS.1321

14. Methylenetetrahydrofolate Dehydrogenase (NAD), EC 1.5.1.15
   5,10-Methylenetetrahydrofolate + Nicotinamide adenine dinucleotide <-> 5,10-Methenyltetrahydrofolate + Nicotinamide adenine dinucleotide - reduced  (cytosol)

15. methylenetetrahydrofolate reductase NADPH2
   5-Methyltetrahydrofolate + Nicotinamide adenine dinucleotide phosphate <-> 2 proton + 5,10-Methylenetetrahydrofolate + Nicotinamide adenine dinucleotide phosphate - reduced  (cytosol)
   Genes: g.216424.CDS.1633

16. 5-Methyltetrahydrofolate:NAD+ Oxidoreductase / Ec:1.5.1.20
   5-Methyltetrahydrofolate + Nicotinamide adenine dinucleotide <-> 2 proton + 5,10-Methylenetetrahydrofolate + Nicotinamide adenine dinucleotide - reduced  (cytosol)
   Genes: g.216424.CDS.1633

17. GTP 7, 8-8, 9-Dihydrolase, EC 3.5.4.16
   GTP + Water -> Formamidopyrimidine nucleoside triphosphate  (cytosol)
   Genes: g.216424.CDS.2148

18. Formamidopyrimidine Nucleoside Triphosphate 7, 8-8, 9-Dihydrolase, EC 3.5.4.16
   Formamidopyrimidine nucleoside triphosphate + Water -> 2,5-Diaminopyrimidine nucleoside triphosphate + Formate + proton  (cytosol)
   Genes: g.216424.CDS.2148

19. GTP 7, 8-8, 9-Dihydrolase, EC 3.5.4.16
   2,5-Diaminopyrimidine nucleoside triphosphate -> 2,5-Diamino-6-(5-triphosphoryl-3,4-trihydroxy-2-oxopentyl)- amino-4-oxopyrimidine  (cytosol)
   Genes: g.216424.CDS.2148

20. 2-Amino-4-Hydroxy-6- (Erythro-1, 2, 3-Trihydroxypropyl) Dihydropteridine Triphosphate 7, 8-8, 9-Dihydrolase, EC 3.5.4.16
   7,8-dihydroneopterin 3-triphosphate(4-) + Water -> 2,5-Diamino-6-(5-triphosphoryl-3,4-trihydroxy-2-oxopentyl)- amino-4-oxopyrimidine  (cytosol)
   Genes: g.216424.CDS.2148

Genes: g.216424.CDS.359, g.216424.CDS.2643, g.216424.CDS.2292, g.216424.CDS.2784, g.216424.CDS.1005, g.216424.CDS.1981, g.216424.CDS.2593, g.216424.CDS.139, g.216424.CDS.2390, g.216424.CDS.2452, g.216424.CDS.2558, g.216424.CDS.1258, g.216424.CDS.1633, g.216424.CDS.1321, g.216424.CDS.2148

Subsystem: Folate metabolism